AGORA2 Escherichia coli 2 3916: Primary amine metabolism
Organism: Escherichia coli 2 3916
3 reactions and 4 genes.

1. Octopamine hydro-lyase (deaminating)
   p-Hydroxyphenylethanolamine <=> (4-hydroxyphenyl)acetaldehyde + Ammonium  (cytosol)
   Genes: EC23916_RS03720 or WP_001319848.1

2. NADH:trimethylamine-N-oxide oxidoreductase, irreversible
   FAD + H2O + trimethylamine => FADH2 + H+ + Trimethylamine N-oxide  (cytosol)
   Genes: EC23916_RS01595 or EC23916_RS19990

3. NADH:trimethylamine-N-oxide oxidorductase, irreversible
   2 H+ + NADH + Trimethylamine N-oxide => H2O + NAD+ + trimethylamine  (cytosol)
   Genes: EC23916_RS01595 or EC23916_RS19990

Genes: EC23916_RS01595, EC23916_RS19990, EC23916_RS03720, WP_001319848.1